# Cardiolipin Biosynthesis CL(18:1(9Z)/18:1(9Z)/20:1(11Z)/20:4(5Z,8Z,11Z,14Z)) (SMP0099370, PW100393)

Organism: Drosophila melanogaster
Category: Metabolic

## Summary
Cardiolipin (CL) is an important component of the inner mitochondrial membrane where it constitutes about 20% of the total lipid composition. It is essential for the optimal function of numerous enzymes that are involved in mitochondrial energy metabolism (Wikipedia). Cardiolipin biosynthesis occurs mainly in the mitochondria, but there also exists an alternative synthesis route for CDP-diacylglycerol that takes place in the endoplasmic reticulum. This second route may supplement this pathway. All membrane-localized enzymes are coloured dark green in the image. First, dihydroxyacetone phosphate (or glycerone phosphate) from glycolysis is used by the cytosolic enzyme glycerol-3-phosphate dehydrogenase [NAD(+)] to synthesize sn-glycerol 3-phosphate. Second, the mitochondrial outer membrane enzyme glycerol-3-phosphate acyltransferase esterifies an acyl-group to the sn-1 position of sn-glycerol 3-phosphate to form 1-acyl-sn-glycerol 3-phosphate (lysophosphatidic acid or LPA). Third, the enzyme 1-acyl-sn-glycerol-3-phosphate acyltransferase converts LPA into phosphatidic acid (PA or 1,2-diacyl-sn-glycerol 3-phosphate) by esterifying an acyl-group to the sn-2 position of the glycerol backbone. PA is then transferred to the inner mitochondrial membrane to continue cardiolipin synthesis. Fourth, magnesium-dependent phosphatidate cytidylyltransferase catalyzes the conversion of PA into CDP-diacylglycerol. Fifth, CDP-diacylglycerol--glycerol-3-phosphate 3-phosphatidyltransferase synthesizes phosphatidylglycerophosphate (PGP). Sixth, phosphatidylglycerophosphatase and protein-tyrosine phosphatase dephosphorylates PGP to form phosphatidylglycerol (PG). Last, cardiolipin synthase catalyzes the synthesis of cardiolipin by transferring a phosphatidyl group from a second CDP-diacylglycerol to PG. It requires a divalent metal cation cofactor.

## Steps
1. NADH + Dihydroxyacetone phosphate + Hydrogen Ion => NAD + Glycerol 3-phosphate; catalyst: Glycerol-3-phosphate dehydrogenase [NAD(+)], cytoplasmic (Gpdh)
2. Oleoyl-CoA + Glycerol 3-phosphate => Coenzyme A + LPA(18:1(9Z)/0:0); catalyst: BcDNA.GH07066 (mino)
3. LPA(18:1(9Z)/0:0) + Oleoyl-CoA => Coenzyme A + PA(18:1(9Z)/18:1(9Z)); catalyst: 1-acyl-sn-glycerol-3-phosphate acyltransferase (Agpat1)
4. Transport: PA(18:1(9Z)/18:1(9Z)) [Mitochondrial Outer Membrane] => PA(18:1(9Z)/18:1(9Z)) [Mitochondrial Inner Membrane]
5. Cytidine triphosphate + PA(18:1(9Z)/18:1(9Z)) => CDP-DG(18:1(9Z)/18:1(9Z)) + Pyrophosphate; catalyst: Phosphatidate cytidylyltransferase (CdsA-RA); EC 2.7.7.41
6. CDP-DG(18:1(9Z)/18:1(9Z)) + Glycerol 3-phosphate => Cytidine monophosphate + PGP(18:1(9Z)/18:1(9Z)); catalyst: CDP-diacylglycerol--glycerol-3-phosphate 3-phosphatidyltransferase (PL D); EC 2.7.8.5
7. Water + PGP(18:1(9Z)/18:1(9Z)) => PG(18:1(9Z)/18:1(9Z)) + Phosphate; catalyst: Phosphatidylglycerophosphatase and protein-tyrosine phosphatase 1 (PTPMT1)
8. PG(18:1(9Z)/18:1(9Z)) + CDP-DG(20:1(11Z)/20:4(5Z,8Z,11Z,14Z)) => Cytidine monophosphate + CL(18:1(9Z)/18:1(9Z)/20:1(11Z)/20:4(5Z,8Z,11Z,14Z)); catalyst: Probable cardiolipin synthase (CMP-forming) (CLS)

## Linked pathways
Glycolysis via Dihydroxyacetone phosphate

## Proteins
Phosphatidate cytidylyltransferase (CdsA-RA, B6IDT4); BcDNA.GH07066 (mino, Q9Y137); 1-acyl-sn-glycerol-3-phosphate acyltransferase (Agpat1, Q9VYJ4); Glycerol-3-phosphate dehydrogenase [NAD(+)], cytoplasmic (Gpdh, Q9VML0); CDP-diacylglycerol--glycerol-3-phosphate 3-phosphatidyltransferase (PL D, Q9VE36); Phosphatidylglycerophosphatase and protein-tyrosine phosphatase 1 (PTPMT1, Q9VCI6); Probable cardiolipin synthase (CMP-forming) (CLS, Q9VBN4)

## Metabolites
CDP-DG(18:1(9Z)/18:1(9Z)); CDP-DG(20:1(11Z)/20:4(5Z,8Z,11Z,14Z)); CL(18:1(9Z)/18:1(9Z)/20:1(11Z)/20:4(5Z,8Z,11Z,14Z)); Coenzyme A; Cytidine monophosphate; Cytidine triphosphate; Dihydroxyacetone phosphate; Glycerol 3-phosphate; Hydrogen Ion; LPA(18:1(9Z)/0:0); NAD; NADH; Oleoyl-CoA; PA(18:1(9Z)/18:1(9Z)); PG(18:1(9Z)/18:1(9Z)); PGP(18:1(9Z)/18:1(9Z)); Phosphate; Pyrophosphate; Water